AGORA2 Escherichia coli FRIK2001: Ubiquinone and other terpenoid-quinone biosynthesis
Organism: Escherichia coli FRIK2001
28 reactions and 18 genes.

1. oxidoreductase, EC 1.14.13.-
   2-Octaprenyl-3-methyl-6-methoxy-1,4-benzoquinone + NADPH + O2 -> H2O + NADP+ + 2-Octaprenyl-3-methyl-5-hydroxy-6-methoxy-1,4-benzoquinone  (cytosol)
   Genes: 1005479.3.1239_16.peg
   MetaNetX MNXR60025

2. 3-demethylubiquinone-9 3-o-methyltransferase, EC 2.1.1.64
   S-Adenosyl-L-methionine + 2-Octaprenyl-3-methyl-5-hydroxy-6-methoxy-1,4-benzoquinone <-> S-Adenosyl-L-homocysteine + Ubiquinone-8  (cytosol)
   Genes: 1005479.3.3521_11.peg or 1005479.3.3521_11.peg
   MetaNetX MNXR85363

3. S-adenosylmethione,2-demthylmenaquinone methyltransferase (menaquinone 7)
   S-Adenosyl-L-homocysteine + Menaquinol 7 + NADP+ -> 2-Demethylmenaquinone 7 + S-Adenosyl-L-methionine + NADPH  (cytosol)
   MetaNetX MNXR93929

4. 1,4-dihydroxy-2-naphthoate polyprenyltransferase, EC 2.5.1.74
   2-Demethylmenaquinone 7 + CO2 + NADH + Diphosphate -> 1,4-Dihydroxy-2-naphthoate + all-trans-Heptaprenyl diphosphate + NAD+  (cytosol)
   MetaNetX MNXR79883

5. 1,4-dihydroxy-2-naphthoate octaprenyltransferase (EC 2.5.1.74)
   1,4-Dihydroxy-2-naphthoate + Phytyl diphosphate <-> CO2 + Demethylphylloquinone + H+ + Diphosphate  (cytosol)
   Genes: WP_001308187.1
   MetaNetX MNXR74896

6. 1,4-dihydroxy-2-naphthoate octaprenyltransferase
   1,4-Dihydroxy-2-naphthoate + all-trans-Octaprenyl diphosphate -> 2-Demethylmenaquinone 8 + CO2 + H+ + Diphosphate  (cytosol)
   Genes: 1005479.3.5358.peg

7. S-adenosylmethione:2-demthylmenaquinone methyltransferase (menaquinone 8)
   2-Demethylmenaquinone 8 + S-Adenosyl-L-methionine <-> S-Adenosyl-L-homocysteine + H+ + Menaquinone 8  (cytosol)
   Genes: 1005479.3.5251.peg
   MetaNetX MNXR68360

8. 1,4-dihydroxy-2-naphthoate octaprenyltransferase, EC 2.5.1.74
   1,4-Dihydroxy-2-naphthoate + H+ + all-trans-Octaprenyl diphosphate -> 2-Demethylmenaquinol 8 + CO2 + Diphosphate  (cytosol)
   Genes: WP_001308187.1
   MetaNetX MNXR55224

9. S-adenosylmethione:2-demthylmenaquinole methyltransferase (menaquinone 8), EC 2.1.1.163
   2-Demethylmenaquinol 8 + S-Adenosyl-L-methionine -> S-Adenosyl-L-homocysteine + H+ + Menaquinol 8  (cytosol)
   MetaNetX MNXR710

10. 3-Dimethylubiquinonol 3-methyltransferase, EC 2.1.1.64
   2-Octaprenyl-3-methyl-5-hydroxy-6-methoxy-1,4-benzoquinol + S-Adenosyl-L-methionine -> S-Adenosyl-L-homocysteine + H+ + Ubiquinol-8  (cytosol)
   MetaNetX MNXR1632

11. 2-octaprenyl-6-hydroxyphenol methylase, EC 2.1.1.222, 2.1.1.64
   2-Octaprenyl-6-hydroxyphenol + S-Adenosyl-L-methionine -> 2-Octaprenyl-6-methoxyphenol + S-Adenosyl-L-homocysteine + H+  (cytosol)
   Genes: 1005479.3.3521_11.peg or 1005479.3.3521_11.peg
   MetaNetX MNXR3953

12. 2-octaprenyl-6-methoxyphenol hydroxylase, EC 1.14.13.-
   2-Octaprenyl-6-methoxyphenol + O2 -> 2-Octaprenyl-6-methoxy-1,4-benzoquinone + H2O  (cytosol)
   Genes: 1005479.3.4222.peg
   MetaNetX MNXR80794

13. 2-octaprenyl-6-methoxyphenol hydroxylase (anaerobic), EC 1.14.13.-
   2-Octaprenyl-6-methoxyphenol + 2 ATP + 3 H2O + NAD+ -> 2-Octaprenyl-6-methoxy-1,4-benzoquinol + 2 ADP + 3 H+ + NADH + 2 phosphate  (cytosol)

14. 2-Octaprenyl-6-methoxy-benzoquinol methylase, EC 2.1.1.201
   2-Octaprenyl-6-methoxy-1,4-benzoquinol + S-Adenosyl-L-methionine -> 2-Octaprenyl-3-methyl-6-methoxy- 1,4-benzoquinol + S-Adenosyl-L-homocysteine + H+  (cytosol)
   MetaNetX MNXR69584

15. 2-Octaprenyl-3-methyl-6-methoxy-1,4-benzoquinol hydroxylase (anaerobic), EC 1.14.13.-
   2-Octaprenyl-3-methyl-6-methoxy- 1,4-benzoquinol + 2 ATP + 3 H2O + NAD+ -> 2-Octaprenyl-3-methyl-5-hydroxy-6-methoxy-1,4-benzoquinol + 2 ADP + 3 H+ + NADH + 2 phosphate  (cytosol)
   MetaNetX MNXR69587

16. Chorismate pyruvate lyase, EC 4.1.3.40
   chorismate -> 4-hydroxybenzoate + Pyruvate  (cytosol)
   Genes: 1005479.3.5471_1.peg
   MetaNetX MNXR1161

17. Hydroxybenzoate octaprenyltransferase, EC 2.5.1.39
   4-hydroxybenzoate + all-trans-Octaprenyl diphosphate -> 3-Octaprenyl-4-hydroxybenzoate + Diphosphate  (cytosol)
   Genes: 1005479.3.5472_4.peg
   MetaNetX MNXR55621

18. Octaprenyl-hydroxybenzoate decarboxylase, EC 4.1.1.-
   3-Octaprenyl-4-hydroxybenzoate + H+ -> 2-Octaprenylphenol + CO2  (cytosol)
   Genes: 1005479.3.5259_6.peg
   MetaNetX MNXR3978

19. 2-Octaprenylphenol hydroxylase (anaerobic)
   2-Octaprenylphenol + 2 ATP + 3 H2O + NAD+ -> 2-Octaprenyl-6-hydroxyphenol + 2 ADP + 3 H+ + NADH + 2 phosphate  (cytosol)
   MetaNetX MNXR3981

20. 2 succinyl 6 hydroxy 2 4 cyclohexadiene 1 carboxylate synthase, EC 4.2.99.20, 2.2.1.9
   2-Oxoglutarate + H+ + Isochorismate <-> 2-Succinyl-6-hydroxy-2,4-cyclohexadiene-1-carboxylate + CO2 + Pyruvate  (cytosol)
   MetaNetX MNXR27537

21. O-succinylbenzoate-CoA synthase, EC 4.2.1.-
   2-Succinyl-6-hydroxy-2,4-cyclohexadiene-1-carboxylate -> H2O + o-Succinylbenzoate  (cytosol)
   Genes: 1005479.3.3555.peg
   MetaNetX MNXR4945

22. o-succinylbenzoate-CoA ligase, EC 6.2.1.26
   ATP + CoA + o-Succinylbenzoate -> AMP + Diphosphate + O-Succinylbenzoyl-CoA  (cytosol)
   Genes: 1005479.3.3554.peg
   MetaNetX MNXR4944

23. 1,4-dihydroxy-2-naphthoyl-CoA synthase
   H+ + O-Succinylbenzoyl-CoA -> 1,4-Dihydroxy-2-naphthoyl-CoA + H2O  (cytosol)
   Genes: BD69_RS18905

24. 1,4-dihydroxy-2-naphthoyl-CoA hydrolase
   1,4-Dihydroxy-2-naphthoyl-CoA + H2O -> CoA + 1,4-Dihydroxy-2-naphthoate + H+  (cytosol)
   Genes: 1005479.3.2797.peg

25. naphthoate synthase, EC 4.1.3.36
   O-Succinylbenzoyl-CoA -> CoA + 1,4-Dihydroxy-2-naphthoate  (cytosol)
   Genes: 1005479.3.3556.peg
   MetaNetX MNXR3857

26. isochorismate synthase, EC 5.4.99.6
   chorismate <-> Isochorismate  (cytosol)
   Genes: 1005479.3.1165.peg or 1005479.3.3559.peg
   MetaNetX MNXR3070

27. 2-succinyl-5-enolpyruvyl-6-hydroxy-3-cyclohexene-1-carboxylic-acid synthase, EC 2.2.1.9
   2-Oxoglutarate + H+ + Isochorismate -> 2-Succinyl-5-enolpyruvyl-6-hydroxy-3-cyclohexene-1-carboxylate + CO2  (cytosol)
   Genes: 1005479.3.3558.peg
   MetaNetX MNXR57284

28. 2-succinyl-6-hydroxy-2,4-cyclohexadiene-1-carboxylate synthase, EC 4.2.99.20
   2-Succinyl-5-enolpyruvyl-6-hydroxy-3-cyclohexene-1-carboxylate -> 2-Succinyl-6-hydroxy-2,4-cyclohexadiene-1-carboxylate + Pyruvate  (cytosol)
   Genes: 1005479.3.3557.peg
   MetaNetX MNXR57288

Genes: 1005479.3.1239_16.peg, 1005479.3.4222.peg, 1005479.3.5251.peg, 1005479.3.5471_1.peg, WP_001308187.1, 1005479.3.5358.peg, BD69_RS18905, 1005479.3.3521_11.peg, 1005479.3.5472_4.peg, 1005479.3.1165.peg, 1005479.3.3559.peg, 1005479.3.2797.peg, 1005479.3.3556.peg, 1005479.3.5259_6.peg, 1005479.3.3558.peg, 1005479.3.3557.peg, 1005479.3.3554.peg, 1005479.3.3555.peg